Organism: Salmonella enterica subsp. enterica serovar Dublin str. CT02021853
Category: Metabolite Pathway / Metabolic
Propagated by homology from SMP0000994

Description
The biosynthesis of Valine and L-leucine from pyruvic acid starts with pyruvic acid interacting with a hydrogen ion through a acetolactate synthase / acetohydroxybutanoate synthase resulting in a release of a carbon dioxide, a (S)-2-acetolactate. The latter compound then interacts with a hydrogen ion through a NADPH-driven acetohydroxy acid isomeroreductase resulting in the release of a NADP, a (R) 2,3-dihydroxy-3-methylvalerate. The latter compound is then dehydrated by a dihydroxy acid dehydratase resulting in the release of a water molecule an 3-methyl-2-oxovaleric acid. The 3-methyl-2-oxovaleric acid can produce an L-valine by interacting with a L-glutamic acid through a Valine Transaminase resulting in the release of a Oxoglutaric acid and a L-valine. The 3-methyl-2-oxovaleric acid then interacts with an acetyl-CoA and a water molecule through a 2-isopropylmalate synthase resulting in the release of a hydrogen ion, a Coenzyme A and a 2-Isopropylmalic acid. The isopropylimalic acid is then hydrated by interacting with a isopropylmalate isomerase resulting in a 3-isopropylmalate. This compound then interacts with an NAD driven 3-isopropylmalate dehydrogenase resulting in a NADH, a hydrogen ion and a 2-isopropyl-3-oxosuccinate. The latter compound then interacts with hydrogen ion spontaneously resulting in a carbon dioxide and a ketoleucine. The ketoleucine then interacts with a L-glutamic acid through a branched-chain amino-acid aminotransferase resulting in the oxoglutaric acid and L-leucine.

Pathway: Secondary Metabolites: Valine and L-Leucine Biosynthesis from Pyruvate (SMP0454213)